One subsystem of 317018.4 (emmamglass/ProbioticsAndWomensHealth), a genome-scale metabolic model of Nesterenkonia sandarakina: 4 reactions and 10 genes.
The model file names no subsystems; reactions are grouped by the subsystem or pathway that their identifiers have in BiGG, VMH, KEGG or MetaCyc, so a group may be only a fragment of its pathway.
Identifiers like serw:FY030_06850 are KEGG genes, often of other species, which seem to stand in for this genome's matching genes.

1. (R)-Prunasin beta-D-glucohydrolase, EC 3.2.1.118
   H2O + (R)-Prunasin ⇌ Mandelonitrile + ALPHA-D-GLUCOSE  (cytosol)
   Genes: serw:FY030_06850 or now:GBF35_11770 or noa:BKM31_32915 or mfol:DXT68_14260 or lxl:KDY119_00151 or msm:MSMEG_5144

2. amygdalin beta-glucosidase, EC 3.2.1.117
   (R)-Prunasin + ALPHA-D-GLUCOSE ⇌ (R)-Amygdalin + H2O  (cytosol)
   Genes: serw:FY030_06850 or now:GBF35_11770 or noa:BKM31_32915 or mfol:DXT68_14260 or lxl:KDY119_00151 or msm:MSMEG_5144

3. Formamidase, EC 3.5.1.49
   Formamide + H2O → NH3 + Formate  (cytosol)
   Genes: cry:B7495_00170 or reh:H16_B0476

4. (5-Glutamyl)-peptide:amino-acid 5-glutamyltransferase, EC 2.3.2.2
   L-3-Cyanoalanine + L-Glutamate ⇌ gamma-Glutamyl-beta-cyanoalanine + H2O  (cytosol)
   Genes: cig:E7741_11700 or bly:A2T55_01575

Genes: serw:FY030_06850, now:GBF35_11770, noa:BKM31_32915, mfol:DXT68_14260, lxl:KDY119_00151, msm:MSMEG_5144, cry:B7495_00170, reh:H16_B0476, cig:E7741_11700, bly:A2T55_01575

Subsystem: Cyanoamino acid metabolism